PJ (cumbof/muODE): L-tyrosine degradation I
Organism: an organism or community that the file does not name
13 reactions and 4 genes.

- H2O + Fumarylacetoacetate => H+ + Fumarate + Acetoacetate in the cytosol. 4-fumarylacetoacetate fumarylhydrolase (EC 3.7.1.2), encoded by CP102285_1_2850.
- L-Tyrosine + 4-methylthio 2-oxobutyrate <=> L-Methionine + p-hydroxyphenylpyruvate in the cytosol. methionine aminotransferase (EC 2.6.1.1, 2.6.1.57, 2.6.1.5, 2.6.1.27), encoded by CP102285_1_1484 or CP102285_1_3365 or CP102285_1_3614.
- L-Glutamate + 4-methylthio 2-oxobutyrate <=> 2-Oxoglutarate + L-Methionine in the cytosol. 2-keto-4-methylthiobutyrate transamination (EC 2.6.1.1, 2.6.1.57, 2.6.1.27), encoded by CP102285_1_1484 or CP102285_1_3365 or CP102285_1_3614. KEGG R07396; MetaNetX MNXR95923.
- 2-Oxoglutarate + L-Aspartate <=> L-Glutamate + Oxaloacetate in the cytosol. L-Aspartate:2-oxoglutarate aminotransferase (EC 2.6.1.1, 2.6.1.57, 2.6.1.27), encoded by CP102285_1_1484 or CP102285_1_3365 or CP102285_1_3614. KEGG R00355; MetaNetX MNXR96079.
- 2-Oxoglutarate + L-Tryptophan <=> L-Glutamate + Indolepyruvate in the cytosol. L-Tryptophan:2-oxoglutarate aminotransferase (EC 2.6.1.1, 2.6.1.57, 2.6.1.27), encoded by CP102285_1_1484 or CP102285_1_3365 or CP102285_1_3614. KEGG R00684; MetaNetX MNXR104947.
- 2-Oxoglutarate + L-Phenylalanine <=> L-Glutamate + Phenylpyruvate in the cytosol. L-Phenylalanine:2-oxoglutarate aminotransferase (EC 2.6.1.1, 2.6.1.57, 2.6.1.27), encoded by CP102285_1_1484 or CP102285_1_3365 or CP102285_1_3614. MetaNetX MNXR102631.
- 2-Oxoglutarate + L-Tyrosine <=> L-Glutamate + p-hydroxyphenylpyruvate in the cytosol. L-Tyrosine:2-oxoglutarate aminotransferase (EC 2.6.1.1, 2.6.1.57, 2.6.1.27), encoded by CP102285_1_1484 or CP102285_1_3365 or CP102285_1_3614. KEGG R00734; MetaNetX MNXR105000.
- 2-Oxoglutarate + L-Cysteine <=> L-Glutamate + Mercaptopyruvate in the cytosol. L-Cysteine:2-oxoglutarate aminotransferase (EC 2.6.1.1, 2.6.1.57, 2.6.1.27), encoded by CP102285_1_1484 or CP102285_1_3365 or CP102285_1_3614. KEGG R00895, R00896; MetaNetX MNXR96990.
- 2-Oxoglutarate + L-Cysteate <=> L-Glutamate + 3-Sulfopyruvate in the cytosol. L-Cysteate:2-oxoglutarate aminotransferase (EC 2.6.1.1, 2.6.1.57, 2.6.1.27), encoded by CP102285_1_1484 or CP102285_1_3365 or CP102285_1_3614. KEGG R02433; MetaNetX MNXR95161.
- 2-Oxoglutarate + 3-Sulfinoalanine <=> L-Glutamate + 3-Sulfinopyruvate in the cytosol. 3-Sulfino-L-alanine:2-oxoglutarate aminotransferase (EC 2.6.1.1, 2.6.1.57, 2.6.1.27), encoded by CP102285_1_1484 or CP102285_1_3365 or CP102285_1_3614. KEGG R02619; MetaNetX MNXR107620.
- 2-Oxoglutarate + 5-Hydroxy-L-tryptophan <=> L-Glutamate + 5-Hydroxyindolepyruvate in the cytosol. 5-Hydroxy-L-tryptophan:2-oxoglutarate aminotransferase (EC 2.6.1.1, 2.6.1.57, 2.6.1.27), encoded by CP102285_1_1484 or CP102285_1_3365 or CP102285_1_3614. MetaNetX MNXR107675.
- 2-Oxoglutarate + (2S,4R)-2-amino-4-hydroxypentanedioate <=> L-Glutamate + (2R)-2-hydroxy-4-oxopentanedioate in the cytosol. L-erythro-4-Hydroxyglutamate:2-oxoglutarate aminotransferase (EC 2.6.1.1, 2.6.1.57, 2.6.1.27), encoded by CP102285_1_1484 or CP102285_1_3365 or CP102285_1_3614.
- Oxaloacetate + Pretyrosine <=> L-Aspartate + Prephenate in the cytosol. L-arogenate:2-oxoglutarate aminotransferase (EC 2.6.1.1, 2.6.1.57, 2.6.1.27), encoded by CP102285_1_1484 or CP102285_1_3365 or CP102285_1_3614. KEGG R01731; MetaNetX MNXR107146.